Transport, Inner Membrane in Streptococcus pyogenes M1 GAS
Subsystem of KBase model GCF_000006785.2, a genome-scale metabolic model of Streptococcus pyogenes M1 GAS. It holds 29 reactions and 36 genes.
The model file names no subsystems; reactions are grouped by the subsystem or pathway that their identifiers have in BiGG, VMH, KEGG or MetaCyc, so a group may be only a fragment of its pathway.

1. D-glucosamine transport via PEP:Pyr PTS
   Phosphoenolpyruvate [cytosol] + GLUM [extracellular space] <-> Pyruvate [cytosol] + D-Glucosamine phosphate [cytosol]
   Genes: SPy_1372

2. D-fructose transport via PEP:Pyr PTS
   Phosphoenolpyruvate [cytosol] + D-Fructose [extracellular space] <-> Pyruvate [cytosol] + D-fructose-1-phosphate [cytosol]
   Genes: SPy_1372 and SPy_0855

3. mannitol transport via PEP:Pyr PTS
   Phosphoenolpyruvate [cytosol] + D-Mannitol [extracellular space] <-> Pyruvate [cytosol] + D-mannitol-1-phosphate [cytosol]
   Genes: SPy_1372

4. maltose transport via PEP:Pyr PTS
   Phosphoenolpyruvate [cytosol] + Maltose [extracellular space] <-> Pyruvate [cytosol] + maltose-6-phosphate [cytosol]
   Genes: SPy_1372 and SPy_1986

5. sucrose transport via PEP:Pyr PTS
   Phosphoenolpyruvate [cytosol] + Sucrose [extracellular space] <-> Pyruvate [cytosol] + 6-Phosphosucrose [cytosol]
   Genes: SPy_1372 and SPy_1815

6. Galactitol transport via PEP:Pyr PTS
   Phosphoenolpyruvate [cytosol] + Dulcose [extracellular space] <-> Pyruvate [cytosol] + Galactitol 1-phosphate [cytosol]
   Genes: SPy_1372

7. N-Acetyl-D-glucosamine transport via PEP:Pyr PTS
   Phosphoenolpyruvate [cytosol] + N-Acetyl-D-glucosamine [extracellular space] <-> Pyruvate [cytosol] + N-Acetyl-D-glucosamine 6-phosphate [cytosol]
   Genes: SPy_1372

8. arbutin transport via PEP:Pyr PTS
   Phosphoenolpyruvate [cytosol] + Ursin [extracellular space] <-> Pyruvate [cytosol] + Arbutin-6P [cytosol]
   Genes: SPy_0572 and SPy_1372

9. D-sorbitol transport via PEP:Pyr PTS
   Phosphoenolpyruvate [cytosol] + Sorbitol [extracellular space] <-> Pyruvate [cytosol] + Sorbitol 6-phosphate [cytosol]
   Genes: SPy_1372

10. D-mannose transport via PEP:Pyr PTS
   Phosphoenolpyruvate [cytosol] + D-Mannose [extracellular space] <-> Pyruvate [cytosol] + D-mannose-6-phosphate [cytosol]
   Genes: (SPy_1740 and SPy_1060) or (SPy_1372 and SPy_1738 and SPy_1739)

11. D-glucose transport via PEP:Pyr PTS
   D-Glucose [extracellular space] + Phosphoenolpyruvate [cytosol] <-> Pyruvate [cytosol] + D-glucose-6-phosphate [cytosol]
   Genes: SPy_1372 or SPy_1986

12. trehalose transport via PEP:Pyr PTS
   Phosphoenolpyruvate [cytosol] + TRHL [extracellular space] <-> Pyruvate [cytosol] + Trehalose 6-phosphate [cytosol]
   Genes: SPy_1372 and SPy_2097

13. arginine/ornithine antiporter
   L-Arginine [extracellular space] + Ornithine [cytosol] <-> L-Arginine [cytosol] + Ornithine [extracellular space]
   Genes: SPy_1543

14. nonpolar-amino-acid-transporting ATPase, EC 3.6.3.22
   H2O [cytosol] + ATP [cytosol] + L-Methionine [extracellular space] -> ADP [cytosol] + Phosphate [cytosol] + L-Methionine [cytosol] + H+ [cytosol]
   Genes: SPy_0319 and SPy_0321

15. spermidine transport via ABC system, EC 3.6.3.31
   H2O [cytosol] + ATP [cytosol] + Spermidine [extracellular space] -> ADP [cytosol] + Phosphate [cytosol] + H+ [cytosol] + Spermidine [cytosol]
   Genes: SPy_1103 and SPy_1104 and SPy_1102 and SPy_1105

16. D-methionine transport via ABC system, EC 7.4.2.j
   H2O [cytosol] + ATP [cytosol] + D-Methionine [extracellular space] -> ADP [cytosol] + Phosphate [cytosol] + H+ [cytosol] + D-Methionine [cytosol]
   Genes: SPy_0319 and SPy_0321

17. putrescine transport via ABC system, EC 3.6.3.31
   H2O [cytosol] + ATP [cytosol] + Putrescine [extracellular space] -> ADP [cytosol] + Phosphate [cytosol] + H+ [cytosol] + Putrescine [cytosol]
   Genes: SPy_1103 and SPy_1104 and SPy_1102 and SPy_1105

18. ATP phosphohydrolase (polar-amino-acid-importing), EC 3.6.3.21
   H2O [cytosol] + ATP [cytosol] + L-Cysteine [extracellular space] -> ADP [cytosol] + Phosphate [cytosol] + H+ [cytosol] + L-Cysteine [cytosol]
   Genes: SPy_0317

19. L-arabinose transport via ABC system
   H2O [cytosol] + ATP [cytosol] + L-Arabinose [extracellular space] -> ADP [cytosol] + Phosphate [cytosol] + H+ [cytosol] + L-Arabinose [cytosol]
   Genes: (SPy_1592 and SPy_1595 and SPy_1593) or SPy_1976

20. ATP phosphohydrolase (disaccharide-importing), EC 3.6.3.18
   H2O [cytosol] + ATP [cytosol] + Amylotriose [extracellular space] -> ADP [cytosol] + Phosphate [cytosol] + H+ [cytosol] + Amylotriose [cytosol]
   Genes: SPy_1294 and SPy_1296 and SPy_1299 and SPy_1306 and SPy_1295 and SPy_1301

21. Maltose-ABC transport, EC 3.6.3.18, 3.6.3.19, 3.A.1.1.-
   H2O [cytosol] + ATP [cytosol] + Maltose [extracellular space] -> ADP [cytosol] + Phosphate [cytosol] + H+ [cytosol] + Maltose [cytosol]
   Genes: (SPy_1592 and SPy_1595 and SPy_1593) or SPy_1976 or (SPy_1294 and SPy_1296 and SPy_1299 and SPy_1306 and SPy_1295 and SPy_1301)

22. acetoacetate transport via proton symport
   H+ [extracellular space] + Acetoacetate [extracellular space] <-> H+ [cytosol] + Acetoacetate [cytosol]
   Genes: SPy_0137

23. Butyrate transport via proton symport, reversible
   H+ [extracellular space] + Butyrate [extracellular space] <-> H+ [cytosol] + Butyrate [cytosol]
   Genes: SPy_0137

24. Glycine betaine transport via ABC system, EC 3.A.1.12.-
   H2O [cytosol] + ATP [cytosol] + BET [extracellular space] -> ADP [cytosol] + Phosphate [cytosol] + H+ [cytosol] + BET [cytosol]
   Genes: (SPy_0183 and SPy_0184) or SPy_1133 or SPy_1134 or SPy_0183

25. nonpolar-amino-acid-transporting ATPase, EC 3.6.3.22
   H2O [cytosol] + ATP [cytosol] + L-Proline [extracellular space] -> ADP [cytosol] + Phosphate [cytosol] + H+ [cytosol] + L-Proline [cytosol]
   Genes: SPy_1133 or SPy_1134

26. Crotono-betaine ABC transport
   H2O [cytosol] + ATP [cytosol] + crotonobetaine [extracellular space] -> ADP [cytosol] + Phosphate [cytosol] + H+ [cytosol] + crotonobetaine [cytosol]
   Genes: SPy_0183 and SPy_0184

27. maltohexaose transport via ABC system
   H2O [cytosol] + ATP [cytosol] + Maltohexaose [extracellular space] -> ADP [cytosol] + Phosphate [cytosol] + H+ [cytosol] + Maltohexaose [cytosol]
   Genes: (SPy_1301 and SPy_1295) or (SPy_1299 and SPy_1296) or (SPy_1294 and SPy_1306)

28. ATP phosphohydrolase (polar-amino-acid-importing), EC 3.6.3.21, 7.4.2.1
   H2O [cytosol] + ATP [cytosol] + L-Glutamine [extracellular space] -> ADP [cytosol] + Phosphate [cytosol] + L-Glutamine [cytosol] + H+ [cytosol]
   Genes: SPy_1315 and SPy_1506 and SPy_1316

29. D-Glucose-ABC transport, EC 7.5.2.-
   H2O [cytosol] + ATP [cytosol] + D-Glucose [extracellular space] -> ADP [cytosol] + Phosphate [cytosol] + D-Glucose [cytosol] + H+ [cytosol]
   Genes: (SPy_1592 and SPy_1595 and SPy_1593) or SPy_1976

Genes: SPy_1372, SPy_0855, SPy_1543, SPy_1986, SPy_0319, SPy_0321, SPy_1815, SPy_1103, SPy_1104, SPy_1102, SPy_1105, SPy_0572, SPy_0317, SPy_1592, SPy_1595, SPy_1593, SPy_1976, SPy_1294, SPy_1296, SPy_1299, SPy_1306, SPy_1295, SPy_1301, SPy_1740, SPy_1060, SPy_1738, SPy_1739, SPy_0137, SPy_0183, SPy_0184, SPy_1133, SPy_1134, SPy_2097, SPy_1315, SPy_1506, SPy_1316